2'-deoxy-alpha-D-ribose 1-phosphate degradation in Clostridiales bacterium
Subsystem of Generated by homology with MetaCyc database (JunGeng/Microbiota-D3), a genome-scale metabolic model of Clostridiales bacterium. It holds 3 reactions and 5 genes.

- 2-deoxy-alpha-D-ribose 1-phosphate <-> DEOXY-RIBOSE-5P in the system. deoxyribose 1,5-phosphomutase;phosphodeoxyribomutase (EC 5.4.2.7), encoded by WP_008726713.1.
- DEOXY-RIBOSE-5P <-> acetaldehyde + D-glyceraldehyde 3-phosphate in the system. deoxyribose-phosphate aldolase (EC 4.1.2.4), encoded by WP_008716773.1 or WP_008721559.1.
- acetaldehyde + coenzyme A + NAD+ <-> acetyl-CoA + NADH + H+ in the system. acetaldehyde dehydrogenase (acylating);acetaldehyde dehydrogenase (acetylating);acylating aldehyde dehydrogenase (EC 1.2.1.10), encoded by WP_008717092.1 or WP_008717113.1.

Genes: WP_008716773.1, WP_008721559.1, WP_008726713.1, WP_008717092.1, WP_008717113.1